One subsystem of SRR9275558.asm1 (Gibbons-Lab/2021_microbiome_course_data), a genome-scale metabolic model of an organism or community that the file does not name: 3 reactions and 2 genes.
The model file names no subsystems; reactions are grouped by the subsystem or pathway that their identifiers have in BiGG, VMH, KEGG or MetaCyc, so a group may be only a fragment of its pathway.

- L-fuculose [extracellular space] + Phosphoenolpyruvate [cytosol] -> L-Fuculose 1-phosphate [cytosol] + Pyruvate [cytosol]. FUCpts, no gene assigned.
- Alpha D-glucose [extracellular space] + Phosphoenolpyruvate [cytosol] -> Alpha-D-glucose 6 phosphate [cytosol] + Pyruvate [cytosol]. GLCADpts, encoded by k141_14_30.
- Phosphoenolpyruvate [cytosol] + D-Sorbitol [extracellular space] -> Pyruvate [cytosol] + D-Sorbitol 6-phosphate [cytosol]. D-sorbitol transport via PEP:Pyr PTS, encoded by k141_34_137. MetaNetX MNXR104290.

Subsystem: PEP-dependent transporter